A KEGG organism pathway
Organism: Edwardsiella piscicida C07-087 (Prokaryotes > Bacteria > Enterobacteria > Edwardsiella) (part 2 of 2)
Derived from the reference map by orthology, which does not show that the pathway is active here.

Reaction sequence 13
2. D-4'-Phosphopantothenate => (R)-4'-Phosphopantothenoyl-L-cysteine. CTP + D-4'-Phosphopantothenate + L-Cysteine <=> CMP + Diphosphate + (R)-4'-Phosphopantothenoyl-L-cysteine (R04231, EC 6.3.2.5). Catalysed by phosphopantothenoylcysteine decarboxylase / phosphopantothenate---cysteine ligase: ETAC_00185.
3. (R)-4'-Phosphopantothenoyl-L-cysteine => Pantetheine 4'-phosphate. (R)-4'-Phosphopantothenoyl-L-cysteine <=> Pantetheine 4'-phosphate + CO2 (R03269, EC 4.1.1.36). Catalysed by phosphopantothenoylcysteine decarboxylase / phosphopantothenate---cysteine ligase: ETAC_00185.
4. Pantetheine 4'-phosphate => Dephospho-CoA. ATP + Pantetheine 4'-phosphate <=> Diphosphate + Dephospho-CoA (R03035, EC 2.7.7.3). Catalysed by pantetheine-phosphate adenylyltransferase: coaD (ETAC_00210).
5. Dephospho-CoA => CoA. ATP + Dephospho-CoA <=> ADP + CoA (R00130, EC 2.7.1.24). Catalysed by dephospho-CoA kinase: ETAC_03150.

Reaction sequence 14
1. Pimeloyl-[acyl-carrier protein] => 8-Amino-7-oxononanoate. Pimeloyl-[acyl-carrier protein] + L-Alanine <=> 8-Amino-7-oxononanoate + Acyl-carrier protein + CO2 (R10124, EC 2.3.1.47). Catalysed by 8-amino-7-oxononanoate synthase: ETAC_12260.
2. New starting compound: Pimeloyl-CoA => 8-Amino-7-oxononanoate. Pimeloyl-CoA + L-Alanine <=> 8-Amino-7-oxononanoate + CoA + CO2 (R03210, EC 2.3.1.47). Catalysed by 8-amino-7-oxononanoate synthase: ETAC_12260.
3. 8-Amino-7-oxononanoate => 7,8-Diaminononanoate. S-Adenosyl-L-methionine + 8-Amino-7-oxononanoate <=> S-Adenosyl-4-methylthio-2-oxobutanoate + 7,8-Diaminononanoate (R03231, EC 2.6.1.62). Catalysed by adenosylmethionine---8-amino-7-oxononanoate aminotransferase: ETAC_12270.
4. 7,8-Diaminononanoate => Dethiobiotin. ATP + 7,8-Diaminononanoate + CO2 <=> ADP + Orthophosphate + Dethiobiotin (R03182, EC 6.3.3.3). Catalysed by dethiobiotin synthetase: ETAC_07870, ETAC_12250.
5. Dethiobiotin => Biotin. Dethiobiotin + Sulfur donor + 2 S-Adenosyl-L-methionine + 2 e- + 2 H+ <=> Biotin + 2 L-Methionine + 2 5'-Deoxyadenosine (R01078, EC 2.8.1.6). Catalysed by biotin synthase: ETAC_12265.

Reaction sequence 15
1. IMP => N6-(1,2-Dicarboxyethyl)-AMP. GTP + IMP + L-Aspartate <=> GDP + Orthophosphate + N6-(1,2-Dicarboxyethyl)-AMP (R01135, EC 6.3.4.4). Catalysed by adenylosuccinate synthase: ETAC_01560.
2. N6-(1,2-Dicarboxyethyl)-AMP => AMP. N6-(1,2-Dicarboxyethyl)-AMP <=> Fumarate + AMP (R01083, EC 4.3.2.2). Catalysed by adenylosuccinate lyase: ETAC_09770.
3. AMP => ADP. ATP + AMP <=> 2 ADP (R00127, EC 2.7.4.3). Catalysed by adenylate kinase: ETAC_04890.
4. ADP => ATP. ATP + NDP <=> ADP + Nucleoside triphosphate (R00331, EC 2.7.4.6). Catalysed by nucleoside-diphosphate kinase: ETAC_13520.

Reaction sequence 16
1. Tetrahydrofolate => 5,10-Methylenetetrahydrofolate. 5,10-Methylenetetrahydrofolate + Glycine + H2O <=> Tetrahydrofolate + L-Serine (R00945, EC 2.1.2.1). Catalysed by glycine hydroxymethyltransferase: glyA (ETAC_13590).
2. 5,10-Methylenetetrahydrofolate <=> 5,10-Methenyltetrahydrofolate. 5,10-Methylenetetrahydrofolate + NADP+ <=> 5,10-Methenyltetrahydrofolate + NADPH (R01220, EC 1.5.1.5). Catalysed by methylenetetrahydrofolate dehydrogenase (NADP+) / methenyltetrahydrofolate cyclohydrolase: ETAC_13025.
3. 5,10-Methenyltetrahydrofolate <=> 10-Formyltetrahydrofolate. 5,10-Methenyltetrahydrofolate + H2O <=> 10-Formyltetrahydrofolate + H+ (R01655, EC 3.5.4.9). Catalysed by methylenetetrahydrofolate dehydrogenase (NADP+) / methenyltetrahydrofolate cyclohydrolase: ETAC_13025.
4. 10-Formyltetrahydrofolate => Tetrahydrofolate. Tetrahydrofolate + Formate + ATP <=> ADP + Orthophosphate + 10-Formyltetrahydrofolate (R00943, EC 6.3.4.3). Catalysed by formate--tetrahydrofolate ligase: ETAC_07815.

Reaction sequence 17
1. Octanoyl-[acp] => [Lipoyl-carrier protein E2]-N6-octanoyl-L-lysine. Octanoyl-[acp] + Lipoyl-carrier protein E2 <=> [Lipoyl-carrier protein E2]-N6-octanoyl-L-lysine + Acyl-carrier protein (R12427, EC 2.3.1.181). Catalysed by lipoyl(octanoyl) transferase: ETAC_12730.
2. [Lipoyl-carrier protein E2]-N6-octanoyl-L-lysine => Enzyme N6-(dihydrolipoyl)lysine. [Lipoyl-carrier protein E2]-N6-octanoyl-L-lysine + [Fe-S] cluster scaffold protein carrying a [4Fe-4S]2+ cluster + 2 S-Adenosyl-L-methionine + 2 Reduced [2Fe-2S] ferredoxin + 8 H+ <=> Enzyme N6-(dihydrolipoyl)lysine + [Fe-S] cluster scaffold protein + 2 Hydrogen sulfide + 4 Fe2+ + 2 L-Methionine + 2 5'-Deoxyadenosine + 2 Oxidized [2Fe-2S] ferredoxin (R12423, EC 2.8.1.8). Catalysed by lipoyl synthase: ETAC_12735.
3. From the substrate of step 1: Octanoyl-[acp] => [Glycine cleavage system H]-N6-octanoyl-L-lysine. Octanoyl-[acp] + Glycine cleavage system H <=> [Glycine cleavage system H]-N6-octanoyl-L-lysine + Acyl-carrier protein (R12428, EC 2.3.1.181). Catalysed by lipoyl(octanoyl) transferase: ETAC_12730.
4. [Glycine cleavage system H]-N6-octanoyl-L-lysine => Dihydrolipoylprotein. [Glycine cleavage system H]-N6-octanoyl-L-lysine + [Fe-S] cluster scaffold protein carrying a [4Fe-4S]2+ cluster + 2 S-Adenosyl-L-methionine + 2 Reduced [2Fe-2S] ferredoxin + 8 H+ <=> Dihydrolipoylprotein + [Fe-S] cluster scaffold protein + 2 Hydrogen sulfide + 4 Fe2+ + 2 L-Methionine + 2 5'-Deoxyadenosine + 2 Oxidized [2Fe-2S] ferredoxin (R12424, EC 2.8.1.8). Catalysed by lipoyl synthase: ETAC_12735.

Reaction sequence 18
1. L-Glutamate => gamma-L-Glutamyl-L-cysteine. ATP + L-Glutamate + L-Cysteine <=> ADP + Orthophosphate + gamma-L-Glutamyl-L-cysteine (R00894, EC 6.3.2.2). Catalysed by glutamate---cysteine ligase: ETAC_13745.
2. gamma-L-Glutamyl-L-cysteine => Glutathione. ATP + gamma-L-Glutamyl-L-cysteine + Glycine <=> ADP + Orthophosphate + Glutathione (R00497, EC 6.3.2.3). Catalysed by glutathione synthase: ETAC_01180.

Reaction sequence 19
1. Uroporphyrinogen III => Precorrin 2. Reaction R03194 (cysG, ETAC_00430), as in step 6 of reaction sequence 7.
2. Precorrin 2 => Sirohydrochlorin. Reaction R03947 (cysG), as in step 7 of reaction sequence 7.
3. Sirohydrochlorin => Cobalt-sirohydrochlorin. Sirohydrochlorin + Cobalt ion <=> Cobalt-sirohydrochlorin + 2 H+ (R05807, EC 4.99.1.3). Catalysed by sirohydrochlorin cobaltochelatase: ETAC_09120.
4. Cobalt-sirohydrochlorin => Cobalt-factor III. Cobalt-sirohydrochlorin + S-Adenosyl-L-methionine <=> Cobalt-factor III + S-Adenosyl-L-homocysteine (R05808, EC 2.1.1.151). Catalysed by precorrin-2/cobalt-factor-2 C20-methyltransferase: ETAC_09115.
5. Cobalt-factor III => Cobalt-precorrin 4. S-Adenosyl-L-methionine + Cobalt-factor III + Reduced acceptor <=> S-Adenosyl-L-homocysteine + Cobalt-precorrin 4 + Acceptor (R11580, EC 2.1.1.272). Catalysed by precorrin-3B C17-methyltransferase / cobalt-factor III methyltransferase: cbiH (ETAC_09130).
6. Cobalt-precorrin 4 => Cobalt-precorrin 5A. Cobalt-precorrin 4 + S-Adenosyl-L-methionine <=> Cobalt-precorrin 5A + S-Adenosyl-L-homocysteine (R05810, EC 2.1.1.271). Catalysed by precorrin-4/cobalt-precorrin-4 C11-methyltransferase: cbiF (ETAC_09140).
7. Cobalt-precorrin 5A => Cobalt-precorrin 5B. Cobalt-precorrin 5A + H2O <=> Cobalt-precorrin 5B + Acetaldehyde (R07772, EC 3.7.1.12). Catalysed by cobalt-precorrin 5A hydrolase: ETAC_09135.
8. Cobalt-precorrin 5B => Cobalt-precorrin 6. Cobalt-precorrin 5B + S-Adenosyl-L-methionine <=> Cobalt-precorrin 6 + S-Adenosyl-L-homocysteine (R07773, EC 2.1.1.195). Catalysed by cobalt-precorrin-5B (C1)-methyltransferase: cbiD (ETAC_09155).
9. Cobalt-precorrin 6 => Cobalt-dihydro-precorrin 6. Cobalt-precorrin 6 + NADH + H+ <=> Cobalt-dihydro-precorrin 6 + NAD+ (R05812, EC 1.3.1.106). Catalysed by precorrin-6A/cobalt-precorrin-6A reductase: ETAC_09125.
10. Cobalt-dihydro-precorrin 6 => Cobalt-precorrin 7. Cobalt-dihydro-precorrin 6 + S-Adenosyl-L-methionine <=> Cobalt-precorrin 7 + S-Adenosyl-L-homocysteine + CO2 (R07774, EC 2.1.1.196). Catalysed by cobalt-precorrin-6B (C15)-methyltransferase: ETAC_09145.
11. Cobalt-precorrin 7 => Cobalt-precorrin 8. Cobalt-precorrin 7 + S-Adenosyl-L-methionine <=> Cobalt-precorrin 8 + S-Adenosyl-L-homocysteine (R07775, EC 2.1.1.289). Catalysed by cobalt-precorrin-7 (C5)-methyltransferase: ETAC_09150.
12. Cobalt-precorrin 8 <=> Cobyrinate (R05814, EC 5.4.99.60). Catalysed by precorrin-8X/cobalt-precorrin-8 methylmutase: cbiC (ETAC_09160).
13. Cobyrinate => Cob(II)yrinate a,c diamide. Cobyrinate + 2 L-Glutamine + 2 ATP + 2 H2O <=> Cob(II)yrinate a,c diamide + 2 L-Glutamate + 2 ADP + 2 Orthophosphate (R05815, EC 6.3.5.11). Catalysed by cobyrinic acid a,c-diamide synthase: ETAC_09170.

Reaction sequence 20 (genes listed for only part of it)
1. Malonyl-[acyl-carrier protein] => Malonyl-[acp] methyl ester. S-Adenosyl-L-methionine + Malonyl-[acyl-carrier protein] <=> S-Adenosyl-L-homocysteine + Malonyl-[acp] methyl ester (R09543, EC 2.1.1.197). Catalysed by malonyl-CoA O-methyltransferase: ETAC_12255.
2. Malonyl-[acp] methyl ester => 3-Ketoglutaryl-[acp] methyl ester. Malonyl-[acp] methyl ester + Malonyl-[acyl-carrier protein] <=> 3-Ketoglutaryl-[acp] methyl ester + CO2 + Acyl-carrier protein (R10115, EC 2.3.1.179, 2.3.1.41). Catalysed by 3-oxoacyl-[acyl-carrier-protein] synthase I: ETAC_03970, ETAC_11465; 3-oxoacyl-[acyl-carrier-protein] synthase II: ETAC_03955, ETAC_09960.
3. 3-Ketoglutaryl-[acp] methyl ester => 3-Hydroxyglutaryl-[acp] methyl ester. 3-Ketoglutaryl-[acp] methyl ester + NADPH + H+ <=> 3-Hydroxyglutaryl-[acp] methyl ester + NADP+ (R10116, EC 1.1.1.100). Catalysed by 3-oxoacyl-[acyl-carrier protein] reductase: fabG (ETAC_03960), fabG (ETAC_09970), ETAC_11395.
4. 3-Hydroxyglutaryl-[acp] methyl ester => Enoylglutaryl-[acp] methyl ester. 3-Hydroxyglutaryl-[acp] methyl ester <=> Enoylglutaryl-[acp] methyl ester + H2O (R10117, EC 4.2.1.59). Catalysed by 3-hydroxyacyl-[acyl-carrier-protein] dehydratase: ETAC_03615.
5. Enoylglutaryl-[acp] methyl ester => Glutaryl-[acp] methyl ester. Reaction R10118. No gene is listed for this step.
6. Glutaryl-[acp] methyl ester => 3-Ketopimeloyl-[acp] methyl ester. Glutaryl-[acp] methyl ester + Malonyl-[acyl-carrier protein] <=> 3-Ketopimeloyl-[acp] methyl ester + CO2 + Acyl-carrier protein (R10119, EC 2.3.1.179, 2.3.1.41). Catalysed by 3-oxoacyl-[acyl-carrier-protein] synthase I: ETAC_03970, ETAC_11465; 3-oxoacyl-[acyl-carrier-protein] synthase II: ETAC_03955, ETAC_09960.
7. 3-Ketopimeloyl-[acp] methyl ester => 3-Hydroxypimeloyl-[acp] methyl ester. 3-Ketopimeloyl-[acp] methyl ester + NADPH + H+ <=> 3-Hydroxypimeloyl-[acp] methyl ester + NADP+ (R10120, EC 1.1.1.100). Catalysed by 3-oxoacyl-[acyl-carrier protein] reductase: fabG, ETAC_11395.
8. 3-Hydroxypimeloyl-[acp] methyl ester => Enoylpimeloyl-[acp] methyl ester. 3-Hydroxypimeloyl-[acp] methyl ester <=> Enoylpimeloyl-[acp] methyl ester + H2O (R10121, EC 4.2.1.59). Catalysed by 3-hydroxyacyl-[acyl-carrier-protein] dehydratase: ETAC_03615.
9. Enoylpimeloyl-[acp] methyl ester => Pimeloyl-[acyl-carrier protein] methyl ester. Reaction R10122. No gene is listed for this step.
10. Pimeloyl-[acyl-carrier protein] methyl ester => Pimeloyl-[acyl-carrier protein]. Pimeloyl-[acyl-carrier protein] methyl ester + H2O <=> Pimeloyl-[acyl-carrier protein] + Methanol (R09725, EC 3.1.1.85). Catalysed by pimeloyl-[acyl-carrier protein] methyl ester esterase: ETAC_15675.

Reaction sequence 21 (genes listed for only part of it)
1. Uroporphyrinogen III => Precorrin 2. Reaction R03194 (cysG, ETAC_00430), as in step 6 of reaction sequence 7.
2. Precorrin 2 => Precorrin 3A. S-Adenosyl-L-methionine + Precorrin 2 <=> S-Adenosyl-L-homocysteine + Precorrin 3A + H+ (R03948, EC 2.1.1.130). Catalysed by precorrin-2/cobalt-factor-2 C20-methyltransferase: ETAC_09115.
3. Precorrin 3A => Precorrin 3B. Reaction R05217. No gene is listed for this step.
4. Precorrin 3B => Precorrin 4. S-Adenosyl-L-methionine + Precorrin 3B <=> S-Adenosyl-L-homocysteine + Precorrin 4 (R05180, EC 2.1.1.131). Catalysed by precorrin-3B C17-methyltransferase / cobalt-factor III methyltransferase: cbiH.
5. Precorrin 4 => Precorrin 5. S-Adenosyl-L-methionine + Precorrin 4 <=> S-Adenosyl-L-homocysteine + Precorrin 5 (R05181, EC 2.1.1.133). Catalysed by precorrin-4/cobalt-precorrin-4 C11-methyltransferase: cbiF.
6. Precorrin 5 => Precorrin 6X. Reaction R05219. No gene is listed for this step.
7. Precorrin 6X => Precorrin 6Y. Precorrin 6Y + NADP+ <=> Precorrin 6X + NADPH + H+ (R05150, EC 1.3.1.54). Catalysed by precorrin-6A/cobalt-precorrin-6A reductase: ETAC_09125.
8. Precorrin 6Y => Precorrin 8X. Reaction R05149. No gene is listed for this step.
9. Precorrin 8X <=> Hydrogenobyrinate (R05177, EC 5.4.99.61). Catalysed by precorrin-8X/cobalt-precorrin-8 methylmutase: cbiC.
10. Hydrogenobyrinate => Hydrogenobyrinate a,c diamide. Hydrogenobyrinate + 2 L-Glutamine + 2 ATP + 2 H2O <=> Hydrogenobyrinate a,c diamide + 2 Orthophosphate + 2 L-Glutamate + 2 ADP (R05224, EC 6.3.5.9). Catalysed by cobyrinic acid a,c-diamide synthase: ETAC_09170.
11. Hydrogenobyrinate a,c diamide => Cob(II)yrinate a,c diamide. Reaction R05227. No gene is listed for this step.

Reaction sequence 22 (genes listed for only part of it)
1. Sulfur-carrier protein => Adenylyl-[sulfur-carrier protein]. Reaction R07459. No gene is listed for this step.
2. Adenylyl-[sulfur-carrier protein] => Thiocarboxy-[sulfur-carrier protein]. [Enzyme]-S-sulfanylcysteine + Adenylyl-[sulfur-carrier protein] + Reduced acceptor <=> AMP + Thiocarboxy-[sulfur-carrier protein] + [Enzyme]-cysteine + Acceptor (R07461, EC 2.8.1.4). Catalysed by tRNA uracil 4-sulfurtransferase: ETAC_04685.
3. New starting compound: L-Tyrosine => Iminoglycine. Reaction R10246. No gene is listed for this step.
4. 1-Deoxy-D-xylulose 5-phosphate + Iminoglycine + Thiocarboxy-[sulfur-carrier protein] => 2-[(2R,5Z)-2-Carboxy-4-methylthiazol-5(2H)-ylidene]ethyl phosphate. Reaction R10247. No gene is listed for this step.
5. 2-[(2R,5Z)-2-Carboxy-4-methylthiazol-5(2H)-ylidene]ethyl phosphate => 2-(2-Carboxy-4-methylthiazol-5-yl)ethyl phosphate. Reaction R09977. No gene is listed for this step.
6. New starting compound: Aminoimidazole ribotide => 4-Amino-2-methyl-5-(phosphooxymethyl)pyrimidine. Aminoimidazole ribotide + S-Adenosyl-L-methionine <=> 4-Amino-2-methyl-5-(phosphooxymethyl)pyrimidine + 5'-Deoxyadenosine + L-Methionine + Formate + CO (R03472, EC 4.1.99.17). Catalysed by phosphomethylpyrimidine synthase: ETAC_00740.
7. 4-Amino-2-methyl-5-(phosphooxymethyl)pyrimidine => 4-Amino-5-hydroxymethyl-2-methylpyrimidine diphosphate. ATP + 4-Amino-2-methyl-5-(phosphooxymethyl)pyrimidine <=> ADP + 4-Amino-5-hydroxymethyl-2-methylpyrimidine diphosphate (R04509, EC 2.7.4.7). Catalysed by hydroxymethylpyrimidine/phosphomethylpyrimidine kinase: ETAC_05045.
8. 4-Amino-5-hydroxymethyl-2-methylpyrimidine diphosphate + 2-(2-Carboxy-4-methylthiazol-5-yl)ethyl phosphate => Thiamin monophosphate. 4-Amino-5-hydroxymethyl-2-methylpyrimidine diphosphate + 2-(2-Carboxy-4-methylthiazol-5-yl)ethyl phosphate <=> Thiamin monophosphate + Diphosphate + CO2 (R10712, EC 2.5.1.3). Catalysed by thiamine-phosphate pyrophosphorylase: ETAC_00735.
9. Thiamin monophosphate => Thiamin diphosphate. ATP + Thiamin monophosphate <=> ADP + Thiamin diphosphate (R00617, EC 2.7.4.16). Catalysed by thiamine-monophosphate kinase: ETAC_04660.

Further reactions
Coproporphyrin III => Fe-coproporphyrin III. Fe-coproporphyrin III + 2 H+ <=> Coproporphyrin III + Fe2+ (R11329, EC 4.99.1.9). Catalysed by protoporphyrin/coproporphyrin ferrochelatase: ETAC_04895.
L-Formylkynurenine => L-Kynurenine. L-Formylkynurenine + H2O <=> Formate + L-Kynurenine (R01959, EC 3.5.1.9). Catalysed by arylformamidase: ETAC_05250.
Nicotinate D-ribonucleotide => Deamino-NAD+. ATP + Nicotinate D-ribonucleotide <=> Diphosphate + Deamino-NAD+ (R03005, EC 2.7.7.18). Catalysed by nicotinate-nucleotide adenylyltransferase: nadD (ETAC_12690).
Deamino-NAD+ => NAD+. ATP + Deamino-NAD+ + L-Glutamine + H2O <=> AMP + Diphosphate + NAD+ + L-Glutamate (R00257, EC 6.3.5.1). Catalysed by NAD+ synthase (glutamine-hydrolysing): ETAC_03765.
D-Fructose 6-phosphate => D-Mannose 6-phosphate. D-Mannose 6-phosphate <=> D-Fructose 6-phosphate (R00772, EC 5.3.1.8). Catalysed by mannose-6-phosphate isomerase: ETAC_07840.
D-Glucose 1-phosphate => UDP-glucose. UTP + D-Glucose 1-phosphate <=> Diphosphate + UDP-glucose (R00289, EC 2.7.7.9). Catalysed by UTP--glucose-1-phosphate uridylyltransferase: ETAC_05715, ETAC_07065.
UDP-glucose => UDP-glucuronate. UDP-glucose + H2O + 2 NAD+ <=> UDP-glucuronate + 2 NADH + 2 H+ (R00286, EC 1.1.1.22). Catalysed by UDPglucose 6-dehydrogenase: ETAC_05725.
beta-D-Glucuronoside => D-Glucuronate. H2O + beta-D-Glucuronoside <=> D-Glucuronate + Alcohol (R01478, EC 3.2.1.31). Catalysed by beta-glucuronidase: ETAC_14560.
Thiamin monophosphate => Thiamine. Thiamin monophosphate + H2O <=> Thiamine + Orthophosphate (R02135, EC 3.1.3.1). Catalysed by alkaline phosphatase: ETAC_13900.
GTP => (8S)-3',8-Cyclo-7,8-dihydroguanosine 5'-triphosphate. GTP + S-Adenosyl-L-methionine + Reduced acceptor <=> (8S)-3',8-Cyclo-7,8-dihydroguanosine 5'-triphosphate + 5'-Deoxyadenosine + L-Methionine + Acceptor (R09394, EC 4.1.99.22). Catalysed by GTP 3',8-cyclase: moaA (ETAC_11085).
Precursor Z => Molybdopterin. Precursor Z + 2 Thiocarboxy-[sulfur-carrier protein] <=> Molybdopterin + 2 Sulfur-carrier protein (R09395, EC 2.8.1.12). Catalysed by molybdopterin synthase catalytic subunit: moaE (ETAC_11070).
Molybdopterin => Adenylated molybdopterin. ATP + Molybdopterin <=> Diphosphate + Adenylated molybdopterin (R09726, EC 2.7.7.75). Catalysed by molybdopterin adenylyltransferase: mogA (ETAC_02775).
8-Amino-7-(carboxyamino)nonanoate => Dethiobiotin. 8-Amino-7-(carboxyamino)nonanoate + ATP <=> Dethiobiotin + ADP + Orthophosphate (R12934, EC 6.3.3.3). Catalysed by dethiobiotin synthetase: ETAC_07870, ETAC_12250.
Chorismate => 4-Amino-4-deoxychorismate. Chorismate + L-Glutamine <=> 4-Amino-4-deoxychorismate + L-Glutamate (R01716, EC 2.6.1.85). Catalysed by para-aminobenzoate synthetase component II: ETAC_15495; para-aminobenzoate synthetase component I: ETAC_08430.
4-Amino-4-deoxychorismate => 4-Aminobenzoate. 4-Amino-4-deoxychorismate <=> 4-Aminobenzoate + Pyruvate (R05553, EC 4.1.3.38). Catalysed by 4-amino-4-deoxychorismate lyase: ETAC_09955.
Phylloquinone => Phylloquinol. Phylloquinone + NADH + H+ <=> Phylloquinol + NAD+ (R03816, EC 1.6.5.2). Catalysed by NAD(P)H dehydrogenase (quinone): ETAC_11065.
GTP => 7,8-Dihydroneopterin 3'-triphosphate. GTP + H2O <=> 7,8-Dihydroneopterin 3'-triphosphate + Formate (R00424, EC 3.5.4.16). Catalysed by GTP cyclohydrolase IA: folE.
7,8-Dihydroneopterin 3'-triphosphate => 6-Pyruvoyltetrahydropterin. 7,8-Dihydroneopterin 3'-triphosphate <=> 6-Pyruvoyltetrahydropterin + Triphosphate (R04286, EC 4.2.3.12). Catalysed by 6-pyruvoyltetrahydropterin/6-carboxytetrahydropterin synthase: ETAC_04990.
4-Methyl-5-(2-phosphooxyethyl)thiazole + 4-Amino-5-hydroxymethyl-2-methylpyrimidine diphosphate => Thiamin monophosphate. 4-Amino-5-hydroxymethyl-2-methylpyrimidine diphosphate + 4-Methyl-5-(2-phosphooxyethyl)thiazole <=> Diphosphate + Thiamin monophosphate (R03223, EC 2.5.1.3). Catalysed by thiamine-phosphate pyrophosphorylase: ETAC_00735.
Menaquinone => Menaquinol. Menaquinone + H+ + NADH <=> Menaquinol + NAD+ (R02964, EC 1.6.5.2). Catalysed by NAD(P)H dehydrogenase (quinone): ETAC_11065.
NAD+ => NADP+. ATP + NAD+ <=> ADP + NADP+ (R00104, EC 2.7.1.23). Catalysed by NAD+ kinase: ppnK (ETAC_13225).
Dihydrofolate <=> Folate. Dihydrofolate + NAD+ <=> Folate + NADH + H+ (R02235, EC 1.5.1.3). Catalysed by dihydrofolate reductase: folA.
Folate => Tetrahydrofolate. Tetrahydrofolate + 2 NAD+ <=> Folate + 2 NADH + 2 H+ (R00937, EC 1.5.1.3). Catalysed by dihydrofolate reductase: folA.
Tetrahydrofolate <=> THF-L-glutamate. ATP + Tetrahydrofolate + L-Glutamate <=> ADP + Orthophosphate + THF-L-glutamate (R00942, EC 6.3.2.17). Catalysed by dihydrofolate synthase / folylpolyglutamate synthase: ETAC_11420.
Folate => Tetrahydrofolate. Tetrahydrofolate + 2 NADP+ <=> Folate + 2 NADPH + 2 H+ (R00940, EC 1.5.1.3). Catalysed by dihydrofolate reductase: folA.
Dihydrofolate <=> Folate. Dihydrofolate + NADP+ <=> Folate + NADPH + H+ (R02236, EC 1.5.1.3). Catalysed by dihydrofolate reductase: folA.
UDP-glucuronate <=> UDP-D-galacturonate (R01385, EC 5.1.3.6). Catalysed by UDP-glucuronate 4-epimerase: ETAC_05730.
4-Amino-5-hydroxymethyl-2-methylpyrimidine => 4-Amino-2-methyl-5-(phosphooxymethyl)pyrimidine. ATP + 4-Amino-5-hydroxymethyl-2-methylpyrimidine <=> ADP + 4-Amino-2-methyl-5-(phosphooxymethyl)pyrimidine (R03471, EC 2.7.1.49). Catalysed by hydroxymethylpyrimidine/phosphomethylpyrimidine kinase: ETAC_05045.
5-(2-Hydroxyethyl)-4-methylthiazole => 4-Methyl-5-(2-phosphooxyethyl)thiazole. ATP + 5-(2-Hydroxyethyl)-4-methylthiazole <=> ADP + 4-Methyl-5-(2-phosphooxyethyl)thiazole (R04448, EC 2.7.1.50). Catalysed by hydroxyethylthiazole kinase: ETAC_05040.
Enzyme N6-(dihydrolipoyl)lysine <=> Enzyme N6-(lipoyl)lysine. Enzyme N6-(dihydrolipoyl)lysine + NAD+ <=> Enzyme N6-(lipoyl)lysine + NADH + H+ (R07618, EC 1.8.1.4). Catalysed by dihydrolipoyl dehydrogenase: ETAC_03205, ETAC_16715.
Pyridoxal <=> Pyridoxal phosphate. ATP + Pyridoxal <=> ADP + Pyridoxal phosphate (R00174, EC 2.7.1.35). Catalysed by pyridoxine kinase: ETAC_07760.
L-Methionine => S-Adenosyl-L-methionine. Orthophosphate + Diphosphate + S-Adenosyl-L-methionine <=> ATP + L-Methionine + H2O (R00177, EC 2.5.1.6). Catalysed by S-adenosylmethionine synthetase: ETAC_14265.
Nicotinamide => Nicotinate. Nicotinamide + H2O <=> Nicotinate + Ammonia (R01268, EC 3.5.1.19). Catalysed by nicotinamidase/pyrazinamidase: ETAC_06995.
Nicotinate => Nicotinate D-ribonucleotide. Nicotinate D-ribonucleotide + Diphosphate + ADP + Orthophosphate <=> Nicotinate + 5-Phospho-alpha-D-ribose 1-diphosphate + ATP + H2O + H+ (R01724, EC 6.3.4.21). Catalysed by nicotinate phosphoribosyltransferase: ETAC_05895.
Cob(I)alamin => Cobamide coenzyme. ATP + Cob(I)alamin <=> Triphosphate + Cobamide coenzyme (R01492, EC 2.5.1.17). Catalysed by cob(I)alamin adenosyltransferase: ETAC_07265.
Pyridoxine <=> Pyridoxine phosphate. ATP + Pyridoxine <=> ADP + Pyridoxine phosphate (R01909, EC 2.7.1.35). Catalysed by pyridoxine kinase: ETAC_07760.
L-Cysteine => [Enzyme]-S-sulfanylcysteine. [Enzyme]-cysteine + L-Cysteine <=> [Enzyme]-S-sulfanylcysteine + L-Alanine (R07460, EC 2.8.1.7). Catalysed by cysteine desulfurase: ETAC_13565.
7,8-Dihydrobiopterin => Tetrahydrobiopterin. Tetrahydrobiopterin + NADP+ <=> 7,8-Dihydrobiopterin + NADPH + H+ (R11765, EC 1.5.1.3). Catalysed by dihydrofolate reductase: folA.
THF-polyglutamate <=> THF-polyglutamate. ATP + THF-polyglutamate(n) + L-Glutamate <=> ADP + Orthophosphate + THF-polyglutamate(n+1) (R04241, EC 6.3.2.17). Catalysed by dihydrofolate synthase / folylpolyglutamate synthase: ETAC_11420.

Other genes on the map
ETAC_01855: Putative lipid carrier protein [K24843]

Name of this pathway: Biosynthesis of cofactors - Edwardsiella piscicida C07-087
KEGG pathway etc01240

Modules complete in this genome
Riboflavin biosynthesis, plants and bacteria, GTP => riboflavin/FMN/FAD (M00125)
Tetrahydrofolate biosynthesis, GTP => THF (M00126)
Adenine ribonucleotide biosynthesis, IMP => ADP,ATP (M00049)
De novo pyrimidine biosynthesis, glutamine (+ PRPP) => UMP (M00051)
Pyrimidine ribonucleotide biosynthesis, UMP => UDP/UTP,CDP/CTP (M00052)
C1-unit interconversion, prokaryotes (M00140)
Menaquinone biosynthesis, chorismate (+ polyprenyl-PP) => menaquinol (M00116)
Ubiquinone biosynthesis, prokaryotes, chorismate (+ polyprenyl-PP) => ubiquinol (M00117)
Glutathione biosynthesis, glutamate => glutathione (M00118)
Pantothenate biosynthesis, valine/L-aspartate => pantothenate (M00119)
Coenzyme A biosynthesis, pantothenate => CoA (M00120)
Heme biosynthesis, plants and bacteria, glutamate => heme (M00121)
Cobalamin biosynthesis, cobyrinate a,c-diamide => cobalamin (M00122)
Biotin biosynthesis, pimeloyl-ACP/CoA => biotin (M00123)
Pyridoxal phosphate biosynthesis, erythrose-4P => pyridoxal-P (M00124)
Siroheme biosynthesis, glutamyl-tRNA => siroheme (M00846)
Lipoic acid biosynthesis, plants and bacteria, octanoyl-ACP => dihydrolipoyl-E2/H (M00881)
Ubiquinone biosynthesis, O2-independent, prokaryotes, chorismate (+ polyprenyl-PP) => ubiquinol (M00989)
